A KEGG organism pathway
Organism: Serratia rubidaea (Prokaryotes > Bacteria > Enterobacteria > Serratia) (part 1 of 10)
Derived from the reference map by orthology, which does not show that the pathway is active here.

Reaction sequence 1
(1) Acetyl-[acyl-carrier protein] + Malonyl-[acyl-carrier protein] <=> Acetoacetyl-[acp]. Acetyl-[acyl-carrier protein] + Malonyl-[acyl-carrier protein] <=> Acetoacetyl-[acp] + CO2 + Acyl-carrier protein (R04355, EC 2.3.1.179, 2.3.1.41). Catalysed by 3-oxoacyl-[acyl-carrier-protein] synthase I: AXX16_1916, AXX16_4235; 3-oxoacyl-[acyl-carrier-protein] synthase II: AXX16_1471, AXX16_3313, AXX16_4232.
(2) Acetoacetyl-[acp] <=> (3R)-3-Hydroxybutanoyl-[acyl-carrier protein]. (3R)-3-Hydroxybutanoyl-[acyl-carrier protein] + NADP+ <=> Acetoacetyl-[acp] + NADPH + H+ (R04533, EC 1.1.1.100). Catalysed by 3-oxoacyl-[acyl-carrier protein] reductase: AXX16_1247, AXX16_1474, AXX16_2812, AXX16_2921, AXX16_2977, AXX16_3315, AXX16_4233, AXX16_4541.
(3) (3R)-3-Hydroxybutanoyl-[acyl-carrier protein] <=> But-2-enoyl-[acyl-carrier protein]. (3R)-3-Hydroxybutanoyl-[acyl-carrier protein] <=> But-2-enoyl-[acyl-carrier protein] + H2O (R04428, EC 4.2.1.59). Catalysed by 3-hydroxyacyl-[acyl-carrier protein] dehydratase / trans-2-decenoyl-[acyl-carrier protein] isomerase: AXX16_3441; 3-hydroxyacyl-[acyl-carrier-protein] dehydratase: AXX16_1230, AXX16_1557.
(4) But-2-enoyl-[acyl-carrier protein] <=> Butyryl-[acp]. Butyryl-[acp] + NAD+ <=> But-2-enoyl-[acyl-carrier protein] + NADH + H+ (R04429, EC 1.3.1.9). Catalysed by enoyl-[acyl-carrier protein] reductase / trans-2-enoyl-CoA reductase (NAD+): AXX16_2964. Alternatively: Butyryl-[acp] + NADP+ <=> But-2-enoyl-[acyl-carrier protein] + NADPH + H+ (R04430, EC 1.3.1.104). Catalysed by enoyl-[acyl-carrier protein] reductase III: AXX16_2910.
(5) Butyryl-[acp] + Malonyl-[acyl-carrier protein] <=> 3-Oxohexanoyl-[acp]. Butyryl-[acp] + Malonyl-[acyl-carrier protein] <=> 3-Oxohexanoyl-[acp] + CO2 + Acyl-carrier protein (R04952, EC 2.3.1.179, 2.3.1.41). Catalysed by 3-oxoacyl-[acyl-carrier-protein] synthase I: AXX16_1916, AXX16_4235; 3-oxoacyl-[acyl-carrier-protein] synthase II: AXX16_1471, AXX16_3313, AXX16_4232.
(6) 3-Oxohexanoyl-[acp] <=> (3R)-3-Hydroxyhexanoyl-[acyl-carrier protein]. (3R)-3-Hydroxyhexanoyl-[acyl-carrier protein] + NADP+ <=> 3-Oxohexanoyl-[acp] + NADPH + H+ (R04953, EC 1.1.1.100). Catalysed by 3-oxoacyl-[acyl-carrier protein] reductase: AXX16_1247, AXX16_1474, AXX16_2812, AXX16_2921, AXX16_2977, AXX16_3315, AXX16_4233, AXX16_4541.
(7) (3R)-3-Hydroxyhexanoyl-[acyl-carrier protein] <=> trans-Hex-2-enoyl-[acp]. (3R)-3-Hydroxyhexanoyl-[acyl-carrier protein] <=> trans-Hex-2-enoyl-[acp] + H2O (R04954, EC 4.2.1.59). Catalysed by 3-hydroxyacyl-[acyl-carrier protein] dehydratase / trans-2-decenoyl-[acyl-carrier protein] isomerase: AXX16_3441; 3-hydroxyacyl-[acyl-carrier-protein] dehydratase: AXX16_1230, AXX16_1557.
(8) trans-Hex-2-enoyl-[acp] <=> Hexanoyl-[acp]. Hexanoyl-[acp] + NAD+ <=> trans-Hex-2-enoyl-[acp] + NADH + H+ (R04955, EC 1.3.1.9). Catalysed by enoyl-[acyl-carrier protein] reductase / trans-2-enoyl-CoA reductase (NAD+): AXX16_2964. Alternatively: Hexanoyl-[acp] + NADP+ <=> trans-Hex-2-enoyl-[acp] + NADPH + H+ (R04956, EC 1.3.1.104). Catalysed by enoyl-[acyl-carrier protein] reductase III: AXX16_2910.
(9) Hexanoyl-[acp] + Malonyl-[acyl-carrier protein] <=> 3-Oxooctanoyl-[acp]. Hexanoyl-[acp] + Malonyl-[acyl-carrier protein] <=> 3-Oxooctanoyl-[acp] + CO2 + Acyl-carrier protein (R04957, EC 2.3.1.179, 2.3.1.41). Catalysed by 3-oxoacyl-[acyl-carrier-protein] synthase I: AXX16_1916, AXX16_4235; 3-oxoacyl-[acyl-carrier-protein] synthase II: AXX16_1471, AXX16_3313, AXX16_4232.
(10) 3-Oxooctanoyl-[acp] <=> (3R)-3-Hydroxyoctanoyl-[acyl-carrier protein]. (3R)-3-Hydroxyoctanoyl-[acyl-carrier protein] + NADP+ <=> 3-Oxooctanoyl-[acp] + NADPH + H+ (R04536, EC 1.1.1.100). Catalysed by 3-oxoacyl-[acyl-carrier protein] reductase: AXX16_1247, AXX16_1474, AXX16_2812, AXX16_2921, AXX16_2977, AXX16_3315, AXX16_4233, AXX16_4541.
(11) (3R)-3-Hydroxyoctanoyl-[acyl-carrier protein] <=> trans-Oct-2-enoyl-[acp]. (3R)-3-Hydroxyoctanoyl-[acyl-carrier protein] <=> trans-Oct-2-enoyl-[acp] + H2O (R04537, EC 4.2.1.59). Catalysed by 3-hydroxyacyl-[acyl-carrier protein] dehydratase / trans-2-decenoyl-[acyl-carrier protein] isomerase: AXX16_3441; 3-hydroxyacyl-[acyl-carrier-protein] dehydratase: AXX16_1230, AXX16_1557.
(12) trans-Oct-2-enoyl-[acp] <=> Octanoyl-[acp]. Octanoyl-[acp] + NAD+ <=> trans-Oct-2-enoyl-[acp] + NADH + H+ (R04958, EC 1.3.1.9). Catalysed by enoyl-[acyl-carrier protein] reductase / trans-2-enoyl-CoA reductase (NAD+): AXX16_2964. Alternatively: Octanoyl-[acp] + NADP+ <=> trans-Oct-2-enoyl-[acp] + NADPH + H+ (R04959, EC 1.3.1.104). Catalysed by enoyl-[acyl-carrier protein] reductase III: AXX16_2910.
(13) Octanoyl-[acp] + Malonyl-[acyl-carrier protein] <=> 3-Oxodecanoyl-[acp]. Octanoyl-[acp] + Malonyl-[acyl-carrier protein] <=> 3-Oxodecanoyl-[acp] + CO2 + Acyl-carrier protein (R04960, EC 2.3.1.179, 2.3.1.41). Catalysed by 3-oxoacyl-[acyl-carrier-protein] synthase I: AXX16_1916, AXX16_4235; 3-oxoacyl-[acyl-carrier-protein] synthase II: AXX16_1471, AXX16_3313, AXX16_4232.
(14) 3-Oxodecanoyl-[acp] <=> (3R)-3-Hydroxydecanoyl-[acyl-carrier protein]. (3R)-3-Hydroxydecanoyl-[acyl-carrier protein] + NADP+ <=> 3-Oxodecanoyl-[acp] + NADPH (R04534, EC 1.1.1.100). Catalysed by 3-oxoacyl-[acyl-carrier protein] reductase: AXX16_1247, AXX16_1474, AXX16_2812, AXX16_2921, AXX16_2977, AXX16_3315, AXX16_4233, AXX16_4541.
(15) (3R)-3-Hydroxydecanoyl-[acyl-carrier protein] <=> trans-Dec-2-enoyl-[acp]. (3R)-3-Hydroxydecanoyl-[acyl-carrier protein] <=> trans-Dec-2-enoyl-[acp] + H2O (R04535, EC 4.2.1.59). Catalysed by 3-hydroxyacyl-[acyl-carrier protein] dehydratase / trans-2-decenoyl-[acyl-carrier protein] isomerase: AXX16_3441; 3-hydroxyacyl-[acyl-carrier-protein] dehydratase: AXX16_1230, AXX16_1557.
(16) trans-Dec-2-enoyl-[acp] <=> Decanoyl-[acp]. Decanoyl-[acp] + NAD+ <=> trans-Dec-2-enoyl-[acp] + NADH + H+ (R04961, EC 1.3.1.9). Catalysed by enoyl-[acyl-carrier protein] reductase / trans-2-enoyl-CoA reductase (NAD+): AXX16_2964. Alternatively: Decanoyl-[acp] + NADP+ <=> trans-Dec-2-enoyl-[acp] + NADPH + H+ (R04962, EC 1.3.1.104). Catalysed by enoyl-[acyl-carrier protein] reductase III: AXX16_2910.
(17) Decanoyl-[acp] + Malonyl-[acyl-carrier protein] <=> 3-Oxododecanoyl-[acp]. Decanoyl-[acp] + Malonyl-[acyl-carrier protein] <=> 3-Oxododecanoyl-[acp] + CO2 + Acyl-carrier protein (R04963, EC 2.3.1.179, 2.3.1.41). Catalysed by 3-oxoacyl-[acyl-carrier-protein] synthase I: AXX16_1916, AXX16_4235; 3-oxoacyl-[acyl-carrier-protein] synthase II: AXX16_1471, AXX16_3313, AXX16_4232.
(18) 3-Oxododecanoyl-[acp] <=> (3R)-3-Hydroxydodecanoyl-[acyl-carrier protein]. (3R)-3-Hydroxydodecanoyl-[acyl-carrier protein] + NADP+ <=> 3-Oxododecanoyl-[acp] + NADPH + H+ (R04964, EC 1.1.1.100). Catalysed by 3-oxoacyl-[acyl-carrier protein] reductase: AXX16_1247, AXX16_1474, AXX16_2812, AXX16_2921, AXX16_2977, AXX16_3315, AXX16_4233, AXX16_4541.
(19) (3R)-3-Hydroxydodecanoyl-[acyl-carrier protein] <=> trans-Dodec-2-enoyl-[acp]. (3R)-3-Hydroxydodecanoyl-[acyl-carrier protein] <=> trans-Dodec-2-enoyl-[acp] + H2O (R04965, EC 4.2.1.59). Catalysed by 3-hydroxyacyl-[acyl-carrier protein] dehydratase / trans-2-decenoyl-[acyl-carrier protein] isomerase: AXX16_3441; 3-hydroxyacyl-[acyl-carrier-protein] dehydratase: AXX16_1230, AXX16_1557.
(20) trans-Dodec-2-enoyl-[acp] <=> Dodecanoyl-[acyl-carrier protein]. Dodecanoyl-[acyl-carrier protein] + NAD+ <=> trans-Dodec-2-enoyl-[acp] + NADH + H+ (R04724, EC 1.3.1.9). Catalysed by enoyl-[acyl-carrier protein] reductase / trans-2-enoyl-CoA reductase (NAD+): AXX16_2964. Alternatively: Dodecanoyl-[acyl-carrier protein] + NADP+ <=> trans-Dodec-2-enoyl-[acp] + NADPH + H+ (R04725, EC 1.3.1.104). Catalysed by enoyl-[acyl-carrier protein] reductase III: AXX16_2910.
(21) Dodecanoyl-[acyl-carrier protein] + Malonyl-[acyl-carrier protein] <=> 3-Oxotetradecanoyl-[acp]. Dodecanoyl-[acyl-carrier protein] + Malonyl-[acyl-carrier protein] <=> 3-Oxotetradecanoyl-[acp] + CO2 + Acyl-carrier protein (R04726, EC 2.3.1.179, 2.3.1.41). Catalysed by 3-oxoacyl-[acyl-carrier-protein] synthase I: AXX16_1916, AXX16_4235; 3-oxoacyl-[acyl-carrier-protein] synthase II: AXX16_1471, AXX16_3313, AXX16_4232.
(22) 3-Oxotetradecanoyl-[acp] <=> (3R)-3-Hydroxytetradecanoyl-[acyl-carrier protein]. (3R)-3-Hydroxytetradecanoyl-[acyl-carrier protein] + NADP+ <=> 3-Oxotetradecanoyl-[acp] + NADPH + H+ (R04566, EC 1.1.1.100). Catalysed by 3-oxoacyl-[acyl-carrier protein] reductase: AXX16_1247, AXX16_1474, AXX16_2812, AXX16_2921, AXX16_2977, AXX16_3315, AXX16_4233, AXX16_4541.
(23) (3R)-3-Hydroxytetradecanoyl-[acyl-carrier protein] <=> trans-Tetradec-2-enoyl-[acp]. (3R)-3-Hydroxytetradecanoyl-[acyl-carrier protein] <=> trans-Tetradec-2-enoyl-[acp] + H2O (R04568, EC 4.2.1.59). Catalysed by 3-hydroxyacyl-[acyl-carrier protein] dehydratase / trans-2-decenoyl-[acyl-carrier protein] isomerase: AXX16_3441; 3-hydroxyacyl-[acyl-carrier-protein] dehydratase: AXX16_1230, AXX16_1557.
(24) trans-Tetradec-2-enoyl-[acp] <=> Tetradecanoyl-[acp]. Tetradecanoyl-[acp] + NAD+ <=> trans-Tetradec-2-enoyl-[acp] + NADH + H+ (R04966, EC 1.3.1.9). Catalysed by enoyl-[acyl-carrier protein] reductase / trans-2-enoyl-CoA reductase (NAD+): AXX16_2964. Alternatively: Tetradecanoyl-[acp] + NADP+ <=> trans-Tetradec-2-enoyl-[acp] + NADPH + H+ (R04967, EC 1.3.1.104). Catalysed by enoyl-[acyl-carrier protein] reductase III: AXX16_2910.
(25) Tetradecanoyl-[acp] + Malonyl-[acyl-carrier protein] <=> 3-Oxohexadecanoyl-[acp]. Tetradecanoyl-[acp] + Malonyl-[acyl-carrier protein] <=> 3-Oxohexadecanoyl-[acp] + CO2 + Acyl-carrier protein (R04968, EC 2.3.1.179, 2.3.1.41). Catalysed by 3-oxoacyl-[acyl-carrier-protein] synthase I: AXX16_1916, AXX16_4235; 3-oxoacyl-[acyl-carrier-protein] synthase II: AXX16_1471, AXX16_3313, AXX16_4232.
(26) 3-Oxohexadecanoyl-[acp] <=> (3R)-3-Hydroxypalmitoyl-[acyl-carrier protein]. (3R)-3-Hydroxypalmitoyl-[acyl-carrier protein] + NADP+ <=> 3-Oxohexadecanoyl-[acp] + NADPH + H+ (R04543, EC 1.1.1.100). Catalysed by 3-oxoacyl-[acyl-carrier protein] reductase: AXX16_1247, AXX16_1474, AXX16_2812, AXX16_2921, AXX16_2977, AXX16_3315, AXX16_4233, AXX16_4541.
(27) (3R)-3-Hydroxypalmitoyl-[acyl-carrier protein] <=> trans-Hexadec-2-enoyl-[acp]. (3R)-3-Hydroxypalmitoyl-[acyl-carrier protein] <=> trans-Hexadec-2-enoyl-[acp] + H2O (R04544, EC 4.2.1.59). Catalysed by 3-hydroxyacyl-[acyl-carrier protein] dehydratase / trans-2-decenoyl-[acyl-carrier protein] isomerase: AXX16_3441; 3-hydroxyacyl-[acyl-carrier-protein] dehydratase: AXX16_1230, AXX16_1557.
(28) trans-Hexadec-2-enoyl-[acp] <=> Hexadecanoyl-[acp]. Hexadecanoyl-[acp] + NAD+ <=> trans-Hexadec-2-enoyl-[acp] + NADH + H+ (R04969, EC 1.3.1.9). Catalysed by enoyl-[acyl-carrier protein] reductase / trans-2-enoyl-CoA reductase (NAD+): AXX16_2964. Alternatively: Hexadecanoyl-[acp] + NADP+ <=> trans-Hexadec-2-enoyl-[acp] + NADPH + H+ (R04970, EC 1.3.1.104). Catalysed by enoyl-[acyl-carrier protein] reductase III: AXX16_2910.

Reaction sequence 2 (genes listed for only part of it)
(1) Palmitoyl-CoA <=> trans-Hexadec-2-enoyl-CoA. Palmitoyl-CoA + FAD <=> trans-Hexadec-2-enoyl-CoA + FADH2 (R01279, EC 1.3.99.-). Catalysed by acyl-CoA dehydrogenase: AXX16_4204.
(2) trans-Hexadec-2-enoyl-CoA <=> (S)-3-Hydroxyhexadecanoyl-CoA. (S)-3-Hydroxyhexadecanoyl-CoA <=> trans-Hexadec-2-enoyl-CoA + H2O (R04738, EC 4.2.1.17). Catalysed by enoyl-CoA hydratase: AXX16_2187; 3-hydroxyacyl-CoA dehydrogenase / enoyl-CoA hydratase / 3-hydroxybutyryl-CoA epimerase: AXX16_1906; 3-hydroxyacyl-CoA dehydrogenase / enoyl-CoA hydratase / 3-hydroxybutyryl-CoA epimerase / enoyl-CoA isomerase: AXX16_0289.
(3) (S)-3-Hydroxyhexadecanoyl-CoA <=> 3-Oxopalmitoyl-CoA. (S)-3-Hydroxyhexadecanoyl-CoA + NAD+ <=> 3-Oxopalmitoyl-CoA + NADH + H+ (R04737, EC 1.1.1.35). Catalysed by 3-hydroxyacyl-CoA dehydrogenase / enoyl-CoA hydratase / 3-hydroxybutyryl-CoA epimerase: AXX16_1906; 3-hydroxyacyl-CoA dehydrogenase / enoyl-CoA hydratase / 3-hydroxybutyryl-CoA epimerase / enoyl-CoA isomerase: AXX16_0289.
(4) 3-Oxopalmitoyl-CoA <=> Tetradecanoyl-CoA + Acetyl-CoA. Tetradecanoyl-CoA + Acetyl-CoA <=> CoA + 3-Oxopalmitoyl-CoA (R03991, EC 2.3.1.16). Catalysed by acetyl-CoA acyltransferase: AXX16_0290, AXX16_1905.
(5) Tetradecanoyl-CoA <=> trans-Tetradec-2-enoyl-CoA. Tetradecanoyl-CoA + FAD <=> trans-Tetradec-2-enoyl-CoA + FADH2 (R03990, EC 1.3.99.-). Catalysed by acyl-CoA dehydrogenase: AXX16_4204.
(6) trans-Tetradec-2-enoyl-CoA <=> (S)-3-Hydroxytetradecanoyl-CoA. (S)-3-Hydroxytetradecanoyl-CoA <=> trans-Tetradec-2-enoyl-CoA + H2O (R04740, EC 4.2.1.17). Catalysed by enoyl-CoA hydratase: AXX16_2187; 3-hydroxyacyl-CoA dehydrogenase / enoyl-CoA hydratase / 3-hydroxybutyryl-CoA epimerase: AXX16_1906; 3-hydroxyacyl-CoA dehydrogenase / enoyl-CoA hydratase / 3-hydroxybutyryl-CoA epimerase / enoyl-CoA isomerase: AXX16_0289.
(7) (S)-3-Hydroxytetradecanoyl-CoA <=> 3-Oxotetradecanoyl-CoA. (S)-3-Hydroxytetradecanoyl-CoA + NAD+ <=> 3-Oxotetradecanoyl-CoA + NADH (R04739, EC 1.1.1.35). Catalysed by 3-hydroxyacyl-CoA dehydrogenase / enoyl-CoA hydratase / 3-hydroxybutyryl-CoA epimerase: AXX16_1906; 3-hydroxyacyl-CoA dehydrogenase / enoyl-CoA hydratase / 3-hydroxybutyryl-CoA epimerase / enoyl-CoA isomerase: AXX16_0289.
(8) 3-Oxotetradecanoyl-CoA <=> Lauroyl-CoA + Acetyl-CoA. Lauroyl-CoA + Acetyl-CoA <=> CoA + 3-Oxotetradecanoyl-CoA (R03858, EC 2.3.1.16). Catalysed by acetyl-CoA acyltransferase: AXX16_0290, AXX16_1905.
(9) Lauroyl-CoA <=> 2-trans-Dodecenoyl-CoA. Lauroyl-CoA + FAD <=> 2-trans-Dodecenoyl-CoA + FADH2 (R03857, EC 1.3.99.-). Catalysed by acyl-CoA dehydrogenase: AXX16_4204.
(10) 2-trans-Dodecenoyl-CoA <=> (S)-3-Hydroxydodecanoyl-CoA. (S)-3-Hydroxydodecanoyl-CoA <=> 2-trans-Dodecenoyl-CoA + H2O (R04170, EC 4.2.1.17). Catalysed by enoyl-CoA hydratase: AXX16_2187; 3-hydroxyacyl-CoA dehydrogenase / enoyl-CoA hydratase / 3-hydroxybutyryl-CoA epimerase: AXX16_1906; 3-hydroxyacyl-CoA dehydrogenase / enoyl-CoA hydratase / 3-hydroxybutyryl-CoA epimerase / enoyl-CoA isomerase: AXX16_0289.
(11) (S)-3-Hydroxydodecanoyl-CoA <=> 3-Oxododecanoyl-CoA. (S)-3-Hydroxydodecanoyl-CoA + NAD+ <=> 3-Oxododecanoyl-CoA + NADH + H+ (R04741, EC 1.1.1.35). Catalysed by 3-hydroxyacyl-CoA dehydrogenase / enoyl-CoA hydratase / 3-hydroxybutyryl-CoA epimerase: AXX16_1906; 3-hydroxyacyl-CoA dehydrogenase / enoyl-CoA hydratase / 3-hydroxybutyryl-CoA epimerase / enoyl-CoA isomerase: AXX16_0289.
(12) 3-Oxododecanoyl-CoA <=> Decanoyl-CoA + Acetyl-CoA. Decanoyl-CoA + Acetyl-CoA <=> CoA + 3-Oxododecanoyl-CoA (R04742, EC 2.3.1.16). Catalysed by acetyl-CoA acyltransferase: AXX16_0290, AXX16_1905.
(13) Decanoyl-CoA <=> trans-Dec-2-enoyl-CoA. Decanoyl-CoA + FAD <=> trans-Dec-2-enoyl-CoA + FADH2 (R04754, EC 1.3.99.-). Catalysed by acyl-CoA dehydrogenase: AXX16_4204.
(14) trans-Dec-2-enoyl-CoA <=> (S)-Hydroxydecanoyl-CoA. (S)-Hydroxydecanoyl-CoA <=> trans-Dec-2-enoyl-CoA + H2O (R04744, EC 4.2.1.17). Catalysed by enoyl-CoA hydratase: AXX16_2187; 3-hydroxyacyl-CoA dehydrogenase / enoyl-CoA hydratase / 3-hydroxybutyryl-CoA epimerase: AXX16_1906; 3-hydroxyacyl-CoA dehydrogenase / enoyl-CoA hydratase / 3-hydroxybutyryl-CoA epimerase / enoyl-CoA isomerase: AXX16_0289.
(15) (S)-Hydroxydecanoyl-CoA <=> 3-Oxodecanoyl-CoA. Reaction R04743. No gene is listed for this step.
(16) 3-Oxodecanoyl-CoA <=> Octanoyl-CoA + Acetyl-CoA. Octanoyl-CoA + Acetyl-CoA <=> CoA + 3-Oxodecanoyl-CoA (R03778, EC 2.3.1.16). Catalysed by acetyl-CoA acyltransferase: AXX16_0290, AXX16_1905.
(17) Octanoyl-CoA <=> trans-Oct-2-enoyl-CoA. Octanoyl-CoA + FAD <=> trans-Oct-2-enoyl-CoA + FADH2 (R03777, EC 1.3.99.-). Catalysed by acyl-CoA dehydrogenase: AXX16_4204.
(18) trans-Oct-2-enoyl-CoA <=> (S)-3-Hydroxyoctanoyl-CoA. (S)-3-Hydroxyoctanoyl-CoA <=> trans-Oct-2-enoyl-CoA + H2O (R04746, EC 4.2.1.17). Catalysed by enoyl-CoA hydratase: AXX16_2187; 3-hydroxyacyl-CoA dehydrogenase / enoyl-CoA hydratase / 3-hydroxybutyryl-CoA epimerase: AXX16_1906; 3-hydroxyacyl-CoA dehydrogenase / enoyl-CoA hydratase / 3-hydroxybutyryl-CoA epimerase / enoyl-CoA isomerase: AXX16_0289.
(19) (S)-3-Hydroxyoctanoyl-CoA <=> 3-Oxooctanoyl-CoA. (S)-3-Hydroxyoctanoyl-CoA + NAD+ <=> 3-Oxooctanoyl-CoA + NADH + H+ (R04745, EC 1.1.1.35). Catalysed by 3-hydroxyacyl-CoA dehydrogenase / enoyl-CoA hydratase / 3-hydroxybutyryl-CoA epimerase: AXX16_1906; 3-hydroxyacyl-CoA dehydrogenase / enoyl-CoA hydratase / 3-hydroxybutyryl-CoA epimerase / enoyl-CoA isomerase: AXX16_0289.
(20) 3-Oxooctanoyl-CoA <=> Hexanoyl-CoA + Acetyl-CoA. Hexanoyl-CoA + Acetyl-CoA <=> CoA + 3-Oxooctanoyl-CoA (R04747, EC 2.3.1.16). Catalysed by acetyl-CoA acyltransferase: AXX16_0290, AXX16_1905.
(21) Hexanoyl-CoA <=> trans-Hex-2-enoyl-CoA. Hexanoyl-CoA + FAD <=> trans-Hex-2-enoyl-CoA + FADH2 (R04751, EC 1.3.99.-). Catalysed by acyl-CoA dehydrogenase: AXX16_4204.
(22) trans-Hex-2-enoyl-CoA <=> (S)-Hydroxyhexanoyl-CoA. (S)-Hydroxyhexanoyl-CoA <=> trans-Hex-2-enoyl-CoA + H2O (R04749, EC 4.2.1.17). Catalysed by enoyl-CoA hydratase: AXX16_2187; 3-hydroxyacyl-CoA dehydrogenase / enoyl-CoA hydratase / 3-hydroxybutyryl-CoA epimerase: AXX16_1906; 3-hydroxyacyl-CoA dehydrogenase / enoyl-CoA hydratase / 3-hydroxybutyryl-CoA epimerase / enoyl-CoA isomerase: AXX16_0289.
(23) (S)-Hydroxyhexanoyl-CoA <=> 3-Oxohexanoyl-CoA. (S)-Hydroxyhexanoyl-CoA + NAD+ <=> 3-Oxohexanoyl-CoA + NADH + H+ (R04748, EC 1.1.1.35). Catalysed by 3-hydroxyacyl-CoA dehydrogenase / enoyl-CoA hydratase / 3-hydroxybutyryl-CoA epimerase: AXX16_1906; 3-hydroxyacyl-CoA dehydrogenase / enoyl-CoA hydratase / 3-hydroxybutyryl-CoA epimerase / enoyl-CoA isomerase: AXX16_0289.
(24) 3-Oxohexanoyl-CoA <=> Butanoyl-CoA + Acetyl-CoA. Acetyl-CoA + Butanoyl-CoA <=> CoA + 3-Oxohexanoyl-CoA (R01177, EC 2.3.1.16). Catalysed by acetyl-CoA acyltransferase: AXX16_0290, AXX16_1905.
(25) Butanoyl-CoA <=> Crotonoyl-CoA. Butanoyl-CoA + FAD <=> FADH2 + Crotonoyl-CoA (R01175, EC 1.3.99.-). Catalysed by acyl-CoA dehydrogenase: AXX16_4204.
(26) Crotonoyl-CoA <=> (S)-3-Hydroxybutanoyl-CoA. (S)-3-Hydroxybutanoyl-CoA <=> Crotonoyl-CoA + H2O (R03026, EC 4.2.1.17). Catalysed by enoyl-CoA hydratase: AXX16_2187; 3-hydroxyacyl-CoA dehydrogenase / enoyl-CoA hydratase / 3-hydroxybutyryl-CoA epimerase: AXX16_1906; 3-hydroxyacyl-CoA dehydrogenase / enoyl-CoA hydratase / 3-hydroxybutyryl-CoA epimerase / enoyl-CoA isomerase: AXX16_0289.
(27) (S)-3-Hydroxybutanoyl-CoA <=> Acetoacetyl-CoA. (S)-3-Hydroxybutanoyl-CoA + NAD+ <=> Acetoacetyl-CoA + NADH + H+ (R01975, EC 1.1.1.35). Catalysed by 3-hydroxyacyl-CoA dehydrogenase / enoyl-CoA hydratase / 3-hydroxybutyryl-CoA epimerase: AXX16_1906; 3-hydroxyacyl-CoA dehydrogenase / enoyl-CoA hydratase / 3-hydroxybutyryl-CoA epimerase / enoyl-CoA isomerase: AXX16_0289.
(28) Acetoacetyl-CoA <=> Acetyl-CoA. 2 Acetyl-CoA <=> CoA + Acetoacetyl-CoA (R00238, EC 2.3.1.16). Catalysed by acetyl-CoA acyltransferase: AXX16_0290, AXX16_1905.

Reaction sequence 3
(1) Acetyl-CoA + Oxaloacetate <=> Citrate. Citrate + CoA <=> Acetyl-CoA + H2O + Oxaloacetate (R00351, EC 2.3.3.1). Catalysed by citrate synthase: AXX16_3915.
(2) Citrate <=> Isocitrate. Citrate <=> cis-Aconitate + H2O (R01325, EC 4.2.1.3). Catalysed by aconitate hydratase: AXX16_2721; aconitate hydratase 2 / 2-methylisocitrate dehydratase: AXX16_1342. Then: Isocitrate <=> cis-Aconitate + H2O (R01900, EC 4.2.1.3). Catalysed by aconitate hydratase: AXX16_2721; aconitate hydratase 2 / 2-methylisocitrate dehydratase: AXX16_1342. Alternatively: Citrate <=> Isocitrate (R01324, EC 4.2.1.3). Catalysed by aconitate hydratase: AXX16_2721; aconitate hydratase 2 / 2-methylisocitrate dehydratase: AXX16_1342.
(3) Isocitrate <=> 2-Oxoglutarate. Isocitrate + NADP+ <=> Oxalosuccinate + NADPH + H+ (R01899, EC 1.1.1.42). Catalysed by isocitrate dehydrogenase: AXX16_3255. Then: Oxalosuccinate <=> 2-Oxoglutarate + CO2 (R00268, EC 1.1.1.42). Catalysed by isocitrate dehydrogenase: AXX16_3255. Alternatively: Isocitrate + NADP+ <=> 2-Oxoglutarate + CO2 + NADPH + H+ (R00267, EC 1.1.1.42). Catalysed by isocitrate dehydrogenase: AXX16_3255.
(4) 2-Oxoglutarate + Enzyme N6-(lipoyl)lysine => [Dihydrolipoyllysine-residue succinyltransferase] S-succinyldihydrolipoyllysine. 2-Oxoglutarate + Thiamin diphosphate <=> 3-Carboxy-1-hydroxypropyl-ThPP + CO2 (R00621, EC 1.2.4.2). Catalysed by 2-oxoglutarate dehydrogenase E1 component: AXX16_3909. Then: 3-Carboxy-1-hydroxypropyl-ThPP + Enzyme N6-(lipoyl)lysine <=> [Dihydrolipoyllysine-residue succinyltransferase] S-succinyldihydrolipoyllysine + Thiamin diphosphate (R03316, EC 1.2.4.2). Catalysed by 2-oxoglutarate dehydrogenase E1 component: AXX16_3909. Alternatively: 2-Oxoglutarate + Enzyme N6-(lipoyl)lysine <=> [Dihydrolipoyllysine-residue succinyltransferase] S-succinyldihydrolipoyllysine + CO2 (R01700, EC 1.2.4.2). Catalysed by 2-oxoglutarate dehydrogenase E1 component: AXX16_3909.
(5) [Dihydrolipoyllysine-residue succinyltransferase] S-succinyldihydrolipoyllysine => Succinyl-CoA + Enzyme N6-(dihydrolipoyl)lysine. Succinyl-CoA + Enzyme N6-(dihydrolipoyl)lysine <=> CoA + [Dihydrolipoyllysine-residue succinyltransferase] S-succinyldihydrolipoyllysine (R02570, EC 2.3.1.61). Catalysed by 2-oxoglutarate dehydrogenase E2 component (dihydrolipoamide succinyltransferase): AXX16_3908.
(6) Enzyme N6-(dihydrolipoyl)lysine <=> Enzyme N6-(lipoyl)lysine. Enzyme N6-(dihydrolipoyl)lysine + NAD+ <=> Enzyme N6-(lipoyl)lysine + NADH + H+ (R07618, EC 1.8.1.4). Catalysed by dihydrolipoyl dehydrogenase: AXX16_1340.
(7) Succinyl-CoA <=> Succinate. ATP + Succinate + CoA <=> ADP + Orthophosphate + Succinyl-CoA (R00405, EC 6.2.1.5). Catalysed by succinyl-CoA synthetase alpha subunit: AXX16_3906; succinyl-CoA synthetase beta subunit: AXX16_3907.
(8) Succinate <=> Fumarate. Quinone + Succinate <=> Hydroquinone + Fumarate (R02164, EC 1.3.5.1). Catalysed by succinate dehydrogenase flavoprotein subunit: AXX16_3911; succinate dehydrogenase iron-sulfur subunit: AXX16_3910; succinate dehydrogenase membrane anchor subunit: AXX16_3913; succinate dehydrogenase flavoprotein subunit: AXX16_0209; succinate dehydrogenase iron-sulfur subunit: AXX16_0210; succinate dehydrogenase subunit C: AXX16_0211; succinate dehydrogenase subunit D: AXX16_0212.
(9) Fumarate <=> (S)-Malate. (S)-Malate <=> Fumarate + H2O (R01082, EC 4.2.1.2). Catalysed by fumarate hydratase, class I: AXX16_1330; fumarate hydratase, class II: AXX16_2756.
(10) (S)-Malate <=> Oxaloacetate. (S)-Malate + NAD+ <=> Oxaloacetate + NADH + H+ (R00342, EC 1.1.1.37). Catalysed by malate dehydrogenase: AXX16_0154. Alternatively: (S)-Malate + Quinone <=> Oxaloacetate + Hydroquinone (R00361, EC 1.1.5.4). Catalysed by malate dehydrogenase (quinone): AXX16_3649.

Reaction sequence 4 (genes listed for only part of it)
(1) GTP <=> Formamidopyrimidine nucleoside triphosphate. GTP + H2O <=> Formamidopyrimidine nucleoside triphosphate (R00428, EC 3.5.4.16). Catalysed by GTP cyclohydrolase IA: AXX16_3627; GTP cyclohydrolase IB: AXX16_3020.
(2) Formamidopyrimidine nucleoside triphosphate <=> 2,5-Diaminopyrimidine nucleoside triphosphate. Formamidopyrimidine nucleoside triphosphate + H2O <=> 2,5-Diaminopyrimidine nucleoside triphosphate + Formate (R05046, EC 3.5.4.16). Catalysed by GTP cyclohydrolase IA: AXX16_3627; GTP cyclohydrolase IB: AXX16_3020.
(3) 2,5-Diaminopyrimidine nucleoside triphosphate <=> 2,5-Diamino-6-(5'-triphosphoryl-3',4'-trihydroxy-2'-oxopentyl)-amino-4-oxopyrimidine (R05048, EC 3.5.4.16). Catalysed by GTP cyclohydrolase IA: AXX16_3627; GTP cyclohydrolase IB: AXX16_3020.
(4) 2,5-Diamino-6-(5'-triphosphoryl-3',4'-trihydroxy-2'-oxopentyl)-amino-4-oxopyrimidine <=> 7,8-Dihydroneopterin 3'-triphosphate. 7,8-Dihydroneopterin 3'-triphosphate + H2O <=> 2,5-Diamino-6-(5'-triphosphoryl-3',4'-trihydroxy-2'-oxopentyl)-amino-4-oxopyrimidine (R04639, EC 3.5.4.16). Catalysed by GTP cyclohydrolase IA: AXX16_3627; GTP cyclohydrolase IB: AXX16_3020.
(5) 7,8-Dihydroneopterin 3'-triphosphate <=> Dihydroneopterin phosphate. 7,8-Dihydroneopterin 3'-triphosphate + H2O <=> Dihydroneopterin phosphate + Diphosphate (R04638, EC 3.6.1.67). Catalysed by dihydroneopterin triphosphate diphosphatase: AXX16_2602.
(6) Dihydroneopterin phosphate <=> 7,8-Dihydroneopterin. Reaction R04621. No gene is listed for this step.
(7) 7,8-Dihydroneopterin <=> 6-(Hydroxymethyl)-7,8-dihydropterin. 7,8-Dihydroneopterin <=> Glycolaldehyde + 6-(Hydroxymethyl)-7,8-dihydropterin (R03504, EC 4.1.2.25). Catalysed by 7,8-dihydroneopterin aldolase/epimerase/oxygenase: AXX16_1126.
(8) 6-(Hydroxymethyl)-7,8-dihydropterin <=> 6-Hydroxymethyl-7,8-dihydropterin diphosphate. ATP + 6-(Hydroxymethyl)-7,8-dihydropterin <=> AMP + 6-Hydroxymethyl-7,8-dihydropterin diphosphate (R03503, EC 2.7.6.3). Catalysed by 2-amino-4-hydroxy-6-hydroxymethyldihydropteridine diphosphokinase: AXX16_1374.
(9) From the product of step 7: 6-(Hydroxymethyl)-7,8-dihydropterin <=> Dihydropteroate. 6-(Hydroxymethyl)-7,8-dihydropterin + 4-Aminobenzoate <=> Dihydropteroate + H2O (R03066, EC 2.5.1.15). Catalysed by dihydropteroate synthase: AXX16_0137.
(10) From the product of step 8: 6-Hydroxymethyl-7,8-dihydropterin diphosphate <=> Dihydropteroate. 6-Hydroxymethyl-7,8-dihydropterin diphosphate + 4-Aminobenzoate <=> Diphosphate + Dihydropteroate (R03067, EC 2.5.1.15). Catalysed by dihydropteroate synthase: AXX16_0137.
(11) Dihydropteroate <=> Dihydrofolate. ATP + Dihydropteroate + L-Glutamate <=> ADP + Orthophosphate + Dihydrofolate (R02237, EC 6.3.2.12, 6.3.2.17). Catalysed by dihydrofolate synthase / folylpolyglutamate synthase: AXX16_1945.
(12) Dihydrofolate <=> Tetrahydrofolate. Tetrahydrofolate + NAD+ <=> Dihydrofolate + NADH + H+ (R00936, EC 1.5.1.3). Catalysed by dihydrofolate reductase: AXX16_4445; dihydromonapterin reductase / dihydrofolate reductase: AXX16_2971. Alternatively: Tetrahydrofolate + NADP+ <=> Dihydrofolate + NADPH + H+ (R00939, EC 1.5.1.3). Catalysed by dihydrofolate reductase: AXX16_4445; dihydromonapterin reductase / dihydrofolate reductase: AXX16_2971.

Reaction sequence 5
(1) 5-Phospho-alpha-D-ribose 1-diphosphate + L-Glutamine <=> 5-Phosphoribosylamine. 5-Phosphoribosylamine + Diphosphate + L-Glutamate <=> L-Glutamine + 5-Phospho-alpha-D-ribose 1-diphosphate + H2O (R01072, EC 2.4.2.14). Catalysed by amidophosphoribosyltransferase: AXX16_1948.
(2) 5-Phosphoribosylamine <=> 5'-Phosphoribosylglycinamide. ATP + 5-Phosphoribosylamine + Glycine <=> ADP + Orthophosphate + 5'-Phosphoribosylglycinamide (R04144, EC 6.3.4.13). Catalysed by phosphoribosylamine---glycine ligase: AXX16_0249.
(3) 5'-Phosphoribosylglycinamide <=> 5'-Phosphoribosyl-N-formylglycinamide. 10-Formyltetrahydrofolate + 5'-Phosphoribosylglycinamide <=> Tetrahydrofolate + 5'-Phosphoribosyl-N-formylglycinamide (R04325, EC 2.1.2.2). Catalysed by phosphoribosylglycinamide formyltransferase 1: AXX16_1773. Alternatively: Formate + ATP + 5'-Phosphoribosylglycinamide <=> ADP + Orthophosphate + 5'-Phosphoribosyl-N-formylglycinamide (R06974, EC 6.3.1.21). Catalysed by phosphoribosylglycinamide formyltransferase 2: AXX16_2427.
(4) 5'-Phosphoribosyl-N-formylglycinamide <=> 2-(Formamido)-N1-(5'-phosphoribosyl)acetamidine. ATP + 5'-Phosphoribosyl-N-formylglycinamide + L-Glutamine + H2O <=> ADP + Orthophosphate + 2-(Formamido)-N1-(5'-phosphoribosyl)acetamidine + L-Glutamate (R04463, EC 6.3.5.3). Catalysed by phosphoribosylformylglycinamidine synthase: AXX16_1668.
(5) 2-(Formamido)-N1-(5'-phosphoribosyl)acetamidine <=> Aminoimidazole ribotide. ATP + 2-(Formamido)-N1-(5'-phosphoribosyl)acetamidine <=> ADP + Orthophosphate + Aminoimidazole ribotide (R04208, EC 6.3.3.1). Catalysed by phosphoribosylformylglycinamidine cyclo-ligase: AXX16_1774.
(6) Aminoimidazole ribotide <=> 5-Carboxyamino-1-(5-phospho-D-ribosyl)imidazole. ATP + Aminoimidazole ribotide + HCO3- <=> ADP + Orthophosphate + 5-Carboxyamino-1-(5-phospho-D-ribosyl)imidazole (R07404, EC 6.3.4.18). Catalysed by 5-(carboxyamino)imidazole ribonucleotide synthase: AXX16_4018.
(7) 5-Carboxyamino-1-(5-phospho-D-ribosyl)imidazole <=> 1-(5-Phospho-D-ribosyl)-5-amino-4-imidazolecarboxylate (R07405, EC 5.4.99.18). Catalysed by 5-(carboxyamino)imidazole ribonucleotide mutase: AXX16_4017.

The pathway described above: Metabolic pathways - Serratia rubidaea
KEGG pathway srz01100
Class: Pathway map
